999409.3 (emmamglass/ProbioticsAndWomensHealth): fatty acid beta-oxidation II (peroxisome)
Organism: [Clostridium] clostridioforme 90B1
3 reactions and 5 genes.
The model file names no subsystems; reactions are grouped by the subsystem or pathway that their identifiers have in BiGG, VMH, KEGG or MetaCyc, so a group may be only a fragment of its pathway.
Gene identifiers with a prefix, such as fnu:FN1424, appear to be sequence matches in KEGG and can belong to other species.

1. Acyl-Coa Oxidase, EC 1.3.3.6
   Hexanoyl-CoA + O2 => (2E)-Hexenoyl-CoA + H2O2  (cytosol)
   Genes: fnu:FN1424 or dalk:DSCA_58830 or roc:HF520_07045 or lacy:A4V08_31455 or boz:DBV39_08730

2. Acyl-Coa Oxidase, EC 1.3.3.6
   Myristoyl-CoA + O2 => (2E)-Tetradecenoyl-CoA + H2O2  (cytosol)
   Genes: dalk:DSCA_58830 or boz:DBV39_08730

3. Acyl-Coa Oxidase, EC 1.3.3.6
   O2 + Palmitoyl-CoA => (2E)-Hexadecenoyl-CoA + H2O2  (cytosol)
   Genes: dalk:DSCA_58830 or boz:DBV39_08730